One subsystem of EMBL GEMs Lactobacillus paracasei ATCC 334, a genome-scale metabolic model of Lactobacillus paracasei ATCC 334: 6 reactions and 1 gene.
The model file names no subsystems; reactions are grouped by the subsystem or pathway that their identifiers have in BiGG, VMH, KEGG or MetaCyc, so a group may be only a fragment of its pathway.

reaction | equation | compartment | EC | gene rule | PMID
2hh24dd hydratase | H2O + 2-Hydroxyhepta-2-4-dienedioate → 4-Hydroxy-2-ketopimelate | cytosol | - | - | -
4h2kpi Lyase | 4-Hydroxy-2-ketopimelate → Pyruvate + Succinic semialdehyde | cytosol | 4.1.2.52 | - | -
4 hydroxyphenylacetate 3 monooxygenase FADH2 | FADH2 + O2 + 4-Hydroxyphenylacetate → FAD + H2O + 3-4-Dihydroxyphenylacetate | cytosol | 1.14.14.9 | - | -
3 4 dihydroxyphenylacetate 2 3 dioxygenase | O2 + 3-4-Dihydroxyphenylacetate → H+ + 2-Hydroxy-5-carboxymethylmuconate-Semialdehyde | cytosol | 1.13.11.15 | - | -
4 carboxy 2 hydroxymuconate 6 semialdehyde dehydrogenase | H2O + NAD+ + 2-Hydroxy-5-carboxymethylmuconate-Semialdehyde → 2 H+ + NADH + 5-Carboxymethyl-2-hydroxymuconate | cytosol | 1.2.1.60 | YP_805630.1 | -
5 carboxymethyl 2 hydroxymuconate delta isomerase | 5-Carboxymethyl-2-hydroxymuconate → 5-Carboxy-2-oxohept-3-enedioate | cytosol | 5.3.3.10 | - | -

Subsystem: 4 hydroxyphenylacetate catabolism